One subsystem of 2775506928_genes (wtscott31/megasphaera-mjr8396c-gem), a genome-scale metabolic model of Megasphaera sp. MJR8396C: 8 reactions and 1 gene.

reaction | equation | compartment | EC | gene rule | PMID
gamma-Amino-gamma-cyanobutanoate aminohydrolase | 2 H2O + H+ + 4-Amino-4-cyanobutanoic acid → NH3 + L-Glutamate | cytosol | 3.5.5.1 | 2776382637 | -
3-Indoleacetonitrile aminohydrolase | 2 H2O + 3-Indoleacetonitrile → NH3 + Indoleacetate | cytosol | 3.5.5.1 | 2776382637 | -
alpha-Aminopropiononitrile aminohydrolase | 2 H2O + H+ + alpha-Aminopropiononitrile ⇌ NH3 + Alanine | cytosol | 3.5.5.1 | 2776382637 | -
Nitrile aminohydrolase | 2 H2O + Cyanobenzene → NH3 + Benzoate | cytosol | 3.5.5.1 | 2776382637 | -
phenylacetonitrile aminohydrolase | 2 H2O + H+ + Benzyl cyanide → NH3 + PACT | cytosol | 3.5.5.1 | 2776382637 | -
alpha-Aminopropiononitrile aminohydrolase | 2 H2O + H+ + alpha-Aminopropiononitrile ⇌ NH3 + L-Alanine | cytosol | 3.5.5.1 | 2776382637 | -
gamma-Amino-gamma-cyanobutanoate aminohydrolase | 2 H2O + H+ + 4-Amino-4-cyanobutanoic acid ⇌ NH3 + D-Glutamate | cytosol | 3.5.5.1 | 2776382637 | -
alpha-Aminopropiononitrile aminohydrolase | 2 H2O + H+ + alpha-Aminopropiononitrile ⇌ NH3 + D-Alanine | cytosol | 3.5.5.1 | 2776382637 | -

Subsystem: indole-3-acetate biosynthesis V (bacteria and fungi)